Thiamine metabolism in Amycolatopsis methanolica 239
Subsystem of KBase model GCF_000739085.1, a genome-scale metabolic model of Amycolatopsis methanolica 239. It holds 6 reactions and 6 genes.
The model file names no subsystems; reactions are grouped by the subsystem or pathway that their identifiers have in BiGG, VMH, KEGG or MetaCyc, so a group may be only a fragment of its pathway.

- ATP + Toxopyrimidine <-> ADP + H+ + 4-Amino-5-phosphomethyl-2-methylpyrimidine in the cytosol. ATP:4-amino-5-hydroxymethyl-2-methylpyrimidine 5-phosphotransferase (EC 2.7.1.49), encoded by AMETH_RS32255 and AMETH_RS32250.
- ATP + H+ + 4-Amino-5-phosphomethyl-2-methylpyrimidine <-> ADP + 4-Amino-2-methyl-5-diphosphomethylpyrimidine in the cytosol. ATP:4-amino-2-methyl-5-phosphomethylpyrimidine phosphotransferase (EC 2.7.4.7), encoded by AMETH_RS32255 and AMETH_RS32250.
- 4-Methyl-5--2-phosphoethyl-thiazole + 4-Amino-2-methyl-5-diphosphomethylpyrimidine <-> PPi + Thiamine phosphate in the cytosol. 2-methyl-4-amino-5-hydroxymethylpyrimidine-diphosphate:4-methyl-5-(2-phosphoethyl)-thiazole 2-methyl-4-aminopyridine-5-methenyltransferase (EC 2.5.1.3), encoded by AMETH_RS32280.
- ATP + H+ + Thiamine phosphate <-> ADP + TPP in the cytosol. ATP:thiamin-phosphate phosphotransferase (EC 2.7.4.16), encoded by AMETH_RS07735.
- Glycine -> 3 H+ + Iminoglycine in the cytosol. glycine oxidase (EC 1.4.3.19), encoded by AMETH_RS32275.
- Pyruvate + H+ + Glyceraldehyde3-phosphate -> CO2 + 1-deoxy-D-xylulose5-phosphate in the cytosol. 1-Deoxy-D-xylulose-5-phosphate pyruvate-lyase (carboxylating) (EC 2.2.1.7), encoded by AMETH_RS23910.